Pantothenate and CoA biosynthesis in Desulfovibrio fairfieldensis (metagenomic species pangenome msp_0295)
Subsystem of Gut microbiome atlas model msp_0295, a genome-scale metabolic model of Desulfovibrio fairfieldensis (metagenomic species pangenome msp_0295). It holds 13 reactions.
The model file names no subsystems; reactions are grouped by the subsystem or pathway that their identifiers have in BiGG, VMH, KEGG or MetaCyc, so a group may be only a fragment of its pathway.

- 2 Pyruvate + H+ → CO2 + ALCTT in the cytosol. 2-Acetolactate pyruvate-lyase (carboxylating) (EC 2.2.1.6, 4.1.3.18), no gene assigned.
- NADPH + H+ + ALCTT → NADP + 2,3-Dihydroxy-isovalerate in the cytosol. 2,3-Dihydroxy-3-methylbutanoate:NADP+ oxidoreductase (isomerizing) (EC 1.1.1.86), no gene assigned.
- 2,3-Dihydroxy-isovalerate → H2O + 3-Methyl-2-oxobutanoate in the cytosol. 2,3-Dihydroxy-3-methylbutanoate hydro-lyase (EC 4.2.1.9), no gene assigned.
- H2O + 3-Methyl-2-oxobutanoate + 5-10-Methylenetetrahydrofolate ⇌ Tetrahydrofolate + 2-Dehydropantoate in the cytosol. 5,10-Methylenetetrahydrofolate:3-methyl-2-oxobutanoate (EC 2.1.2.11), no gene assigned.
- ATP + Pantetheine → ADP + Phosphopantetheine in the cytosol. ATP:pantothenate 4'-phosphotransferase (EC 2.7.1.33, 2.7.1.34), no gene assigned.
- ATP + Phosphopantetheine ⇌ PPi + Dephospho-CoA in the cytosol. ATP:pantetheine-4'-phosphate adenylyltransferase (EC 2.7.7.3), no gene assigned.
- ATP + Dephospho-CoA → ADP + CoA in the cytosol. ATP:dephospho-CoA 3'-phosphotransferase (EC 2.7.1.24), no gene assigned.
- H2O + Dephospho-CoA → AMP + Phosphopantetheine in the cytosol. Dephospho-CoA nucleotidohydrolase (EC 3.6.1.9), no gene assigned.
- ATP + N-Pantothenoylcysteine ⇌ ADP + (R)-4'-Phosphopantothenoyl-L-cysteine in the cytosol. ATP:pantothenate 4'-phosphotransferase (EC 2.7.1.33), no gene assigned.
- H+ + (R)-4'-Phosphopantothenoyl-L-cysteine → CO2 + Phosphopantetheine in the cytosol. N-[(R)-4'-Phosphopantothenoyl]-L-cysteine carboxy-lyase (EC 4.1.1.36), no gene assigned.
- CoA + apo-ACP → Adenosine 3-5-bisphosphate + ACP in the cytosol. CoA:apo-[acyl-carrier-protein] pantetheinephosphotransferase (EC 2.7.8.7), no gene assigned.
- ATP + PAN → ADP + 4-phosphopantothenate in the cytosol. ATP:pantothenate 4'-phosphotransferase (EC 2.7.1.33), no gene assigned.
- CTP + L-Cysteine + 4-phosphopantothenate → PPi + CMP + (R)-4'-Phosphopantothenoyl-L-cysteine in the cytosol. phosphopantothenate-cysteine ligase (EC 6.3.2.5), no gene assigned.